One subsystem of SRR9274694.asm1 (Gibbons-Lab/2021_microbiome_course_data), a genome-scale metabolic model of an organism or community that the file does not name: 25 reactions and 26 genes.
The model file names no subsystems; reactions are grouped by the subsystem or pathway that their identifiers have in BiGG, VMH, KEGG or MetaCyc, so a group may be only a fragment of its pathway.

- 1,2-Dihydroxy-5-(methylthio)pent-1-en-3-one + O2 → 4-Methylthio-2-oxobutanoate + Formate + H+ in the cytosol. Acireductone dioxygenase (EC 1.13.11.54), no gene assigned.
- 4-Methylthio-2-oxobutanoate + L-Glutamate ⇌ 2-Oxoglutarate + H+ + L-Methionine in the cytosol. Methionine transaminase (EC 2.6.1.5, 2.6.1.57), encoded by k141_1426_1 or k141_1444_216.
- ATP + H2O + L-Methionine → S-Adenosyl-L-methionine + Phosphate + Diphosphate in the cytosol. Methionine adenosyltransferase (EC 2.5.1.6), encoded by k141_1478_3 or k141_1634_47 or (k141_1144_52 and k141_1634_47).
- S-Adenosyl-L-methionine + Cytosine ⇌ 5-Methylcytosine + S-Adenosyl-L-homocysteine + H+ in the cytosol. Cytosine 5 methyltransferase (EC 2.1.1.37), encoded by k141_2567_3 or k141_930_1.
- S-Adenosyl-L-homocysteine + H2O → Adenine + S-Ribosyl-L-homocysteine in the cytosol. S-adenosylhomocysteine nucleosidase (EC 3.2.2.9), encoded by k141_2452_27.
- S-Adenosyl-L-homocysteine + H2O ⇌ Adenosine + L-Homocysteine in the cytosol. Adenosylhomocysteinase (EC 3.3.1.1), encoded by k141_961_50.
- L-Homocysteine + L-Serine → L-Cystathionine + H2O in the cytosol. Cystathionine beta synthase (EC 4.2.1.22), encoded by k141_1714_33 or k141_2550_9.
- L-Cystathionine + H2O → 2-Oxobutanoate + L-Cysteine + Ammonium in the cytosol. Cystathionine g lyase (EC 4.4.1.1), encoded by k141_1650_61 or k141_2526_1.
- O Acetyl L homoserine + L-Cysteine ⇌ Acetate + L-Cystathionine + H+ in the cytosol. Metb1 (rev) (EC 2.5.1.48), encoded by k141_1925_105.
- Acetate + H+ + L-Homocysteine + Sulfite + Oxidized thioredoxin → O Acetyl L homoserine + Reduced thioredoxin + Thiosulfate in the cytosol. HCYSS2, encoded by k141_1650_61.
- O Acetyl L homoserine + Methanethiol → Acetate + H+ + L-Methionine in the cytosol. O acetylhomoserine  thiol  lyase (EC 2.5.1.49), encoded by k141_1650_61 or (k141_1714_33 and k141_1925_105).
- H2O + L-Methionine → 2-Oxobutanoate + Methanethiol + Ammonium in the cytosol. Methionine g lyase (EC 4.4.1.11), encoded by k141_1650_61 or k141_1925_105.
- L-Homocysteine + 5 Methyltetrahydropteroyltri L glutamate C25H36N8O12 ⇌ Tetrahydropteroyltri L glutamate C24H34N8O12 + L-Methionine in the cytosol. MS_1, encoded by k141_1289_108.
- O Acetyl L homoserine + Hydrogen sulfide → Acetate + H+ + L-Homocysteine in the cytosol. O acetylhomoserine  thiol  lyase (EC 2.5.1.49), encoded by k141_1650_61 or k141_1925_105.
- S-Adenosyl-L-methionine + L-Homocysteine → S-Adenosyl-L-homocysteine + H+ + L-Methionine in the cytosol. Homocysteine S-methyltransferase (EC 2.1.1.10), encoded by k141_1665_67 or k141_2452_33.
- 5-Methyltetrahydrofolate + L-Homocysteine → H+ + L-Methionine + 5,6,7,8-Tetrahydrofolate in the cytosol. Methionine synthase (EC 2.1.1.13), encoded by k141_1143_2 or k141_1665_67.
- Hydrogen sulfide + O-Succinyl-L-homoserine ⇌ L-Homocysteine + Succinate + H+ in the cytosol. O succinylhomoserine lyase  H2S (EC 2.5.1.-, 2.5.1.48), encoded by k141_1650_61 or k141_1925_105.
- Hydrogen sulfide + O-Succinyl-L-homoserine ⇌ H+ + L-Homocysteine + Succinate in the cytosol. O-succinylhomoserine lyase (H2S) (EC 2.5.1.-, 2.5.1.48), encoded by k141_1650_61 or k141_1925_105.
- L-Methionine Sulfoxide + Reduced thioredoxin → H2O + L-Methionine + Oxidized thioredoxin in the cytosol. L-methionine-S-oxide reductase (EC 1.8.4.13, 1.8.4.14), encoded by k141_1130_74 or k141_722_56 or (k141_1130_74 and k141_1635_13) or (k141_1130_74 and k141_722_56) or (k141_1635_13 and k141_1665_27) or (k141_1665_27 and k141_722_56).
- L-methionine-R-sulfoxide + Reduced thioredoxin → H2O + L-Methionine + Oxidized thioredoxin in the cytosol. L-methionine-R-sulfoxide reductase (EC 1.8.4.14), encoded by k141_1130_74 or k141_722_56 or (k141_1130_74 and k141_1635_13) or (k141_1130_74 and k141_722_56) or (k141_1635_13 and k141_1665_27) or (k141_1665_27 and k141_722_56).
- L-Cystathionine + H2O → L-Homocysteine + Ammonium + Pyruvate in the cytosol. Cystathionine b-lyase (EC 4.4.1.8), encoded by k141_1382_5 or k141_1650_61 or k141_211_53 or k141_2526_1.
- L-Cysteine + O-Succinyl-L-homoserine → L-Cystathionine + H+ + Succinate in the cytosol. O-succinylhomoserine lyase (L-cysteine) (EC 2.5.1.48), encoded by k141_1650_61 or k141_1925_105 or k141_2526_1.
- Acetyl-CoA + L-Homoserine → O Acetyl L homoserine + CoA in the cytosol. Homoserine O trans acetylase (EC 2.3.1.31), encoded by k141_1011_2 or k141_1650_61 or k141_1650_87.
- L-Homoserine + Succinyl-CoA → CoA + O-Succinyl-L-homoserine in the cytosol. Homoserine O-succinyltransferase (EC 2.3.1.46), encoded by k141_1650_87.
- H2O + O-Succinyl-L-homoserine → 2-Oxobutanoate + H+ + Ammonium + Succinate in the cytosol. O succinylhomoserine lyase  elimination   reversible (EC 2.5.1.48, 4.2.99.9), encoded by k141_1925_105.

Subsystem: Methionine Metabolism